Model Exported from COBRA Toolbox (emilpaulitz/PCM): Valine, leucine and isoleucine degradation
Organism: an organism or community that the file does not name
17 reactions and 1 gene.

- (R)-Methylmalonyl-CoA → (S)-Methylmalonyl-CoA in the chloroplast. methylmalonyl-CoA epimerase, no gene assigned. Evidence and GPR from Uniprot or BRENDA
- [FA0705] CoA 2:0 [Acetyl coenzyme A] + Propanoyl-CoA → 2-Methylacetoacetyl-CoA + CoA in the chloroplast. acetyl-CoA:propanoyl-CoA 2-C-acetyltransferase;, no gene assigned. Evidence and GPR from Uniprot or BRENDA
- 2-Methylacetoacetyl-CoA + CoA → [FA0705] CoA 2:0 [Acetyl coenzyme A] + Propanoyl-CoA in the chloroplast. acetyl-CoA:propanoyl-CoA 2-C-acetyltransferase; (reversible), no gene assigned. Evidence and GPR from Uniprot or BRENDA
- H2O, water + [FA0705] CoA 2:0 [Acetyl coenzyme A] + Acetoacetyl-CoA → (S)-3-Hydroxy-3-methylglutaryl-CoA + CoA in the chloroplast. acetyl-CoA:acetoacetyl-CoA C-acetyltransferase (thioester-hydrolysing, carboxymethyl-forming), no gene assigned. Evidence and GPR from Uniprot or BRENDA
- (S)-3-Hydroxy-3-methylglutaryl-CoA → [FA0705] CoA 2:0 [Acetyl coenzyme A] + 4 H+, proton + Acetoacetate in the chloroplast. (S)-3-hydroxy-3-methylglutaryl-CoA acetoacetate-lyase (acetyl-CoA-forming), no gene assigned. Evidence and GPR from Uniprot or BRENDA
- alpha-Ketoglutarate, 2-Oxoglutarate + H+, proton + L-Isoleucine → Glutamate + (S)-3-Methyl-2-oxopentanoic acid in the chloroplast. L-Isoleucine:2-oxoglutarate aminotransferase (EC 2.6.1.42), encoded by ATJea_3G45270.
- Glutamate + 4-Methyl-2-oxopentanoate → alpha-Ketoglutarate, 2-Oxoglutarate + L-Leucine in the chloroplast. L-Leucine:2-oxoglutarate aminotransferase (reversible) (EC 2.6.1.42), encoded by ATJea_3G45270.
- alpha-Ketoglutarate, 2-Oxoglutarate + L-Leucine → Glutamate + 4-Methyl-2-oxopentanoate in the chloroplast. L-Leucine:2-oxoglutarate aminotransferase (EC 2.6.1.42), encoded by ATJea_3G45270.
- Glutamate + 3-Methyl-2-oxobutanoate → alpha-Ketoglutarate, 2-Oxoglutarate + L-Valine in the chloroplast. L-Valine:2-oxoglutarate aminotransferase (reversible) (EC 2.6.1.42), encoded by ATJea_3G45270.
- alpha-Ketoglutarate, 2-Oxoglutarate + L-Valine → Glutamate + 3-Methyl-2-oxobutanoate in the chloroplast. L-Valine:2-oxoglutarate aminotransferase (EC 2.6.1.42), encoded by ATJea_3G45270.
- Glutamate + (S)-3-Methyl-2-oxopentanoic acid → alpha-Ketoglutarate, 2-Oxoglutarate + H+, proton + L-Isoleucine in the chloroplast. L-Isoleucine:2-oxoglutarate aminotransferase (reversible) (EC 2.6.1.42), encoded by ATJea_3G45270.
- (S)-3-Hydroxy-3-methylglutaryl-CoA → H2O, water + 3-Methylglutaconyl-CoA in the chloroplast. (S)-3-hydroxy-3-methylglutaryl-CoA hydro-lyase (trans-3-methylglutaconyl-CoA-forming), no gene assigned. Evidence and GPR from Uniprot or BRENDA
- H2O, water + 2-Methylbut-2-enoyl-CoA → (2S,3S)-3-Hydroxy-2-methylbutanoyl-CoA in the chloroplast. (2S,3S)-3-hydroxy-2-methylbutanoyl-CoA hydro-liase (reversible), no gene assigned. Evidence and GPR from Uniprot or BRENDA
- (2S,3S)-3-Hydroxy-2-methylbutanoyl-CoA → H2O, water + 2-Methylbut-2-enoyl-CoA in the chloroplast. (2S,3S)-3-hydroxy-2-methylbutanoyl-CoA hydro-liase, no gene assigned. Evidence and GPR from Uniprot or BRENDA
- H2O, water + 2-Methylprop-2-enoyl-CoA → (S)-3-Hydroxyisobutyryl-CoA in the chloroplast. (S)-3-hydroxyisobutyryl-CoA hydro-lyase, no gene assigned. Evidence and GPR from Uniprot or BRENDA
- (S)-3-Hydroxyisobutyryl-CoA → H2O, water + 2-Methylprop-2-enoyl-CoA in the chloroplast. (S)-3-hydroxyisobutyryl-CoA hydro-lyase (reversible), no gene assigned. Evidence and GPR from Uniprot or BRENDA
- H2O, water + (S)-3-Hydroxyisobutyryl-CoA → 4 H+, proton + (S)-3-Hydroxyisobutyrate + CoA in the chloroplast. (S)-3-hydroxyisobutyryl-CoA hydrolase, no gene assigned. Evidence and GPR from Uniprot or BRENDA